Pathway: DNA replication - Salmonella enterica subsp. enterica serovar Dublin
KEGG pathway sed03030
Organism: Salmonella enterica subsp. enterica serovar Dublin (Prokaryotes > Bacteria > Enterobacteria > Salmonella)
Derived from the reference map by orthology, which does not show that the pathway is active here.
Class: Genetic Information Processing > Replication and repair

Genes
* ligA (SeD_A2792): DNA ligase, NAD-dependent [K01972; EC 6.5.1.2]
* ligA (SeD_A4126): NAD-dependent DNA ligase adenylation domain protein [K01972; EC 6.5.1.2]
* SeD_A0625: replicative DNA helicase [K02314; EC 5.6.2.3]
* dnaB (SeD_A4640): replicative DNA helicase [K02314; EC 5.6.2.3]
* dnaG (SeD_A3566): DNA primase [K02316; EC 2.7.7.101]
* SeD_A4388: DNA polymerase I [K02335; EC 2.7.7.7]
* dnaE (SeD_A0253): DNA polymerase III, alpha subunit [K02337; EC 2.7.7.7]
* dnaN (SeD_A4229): DNA polymerase III, beta subunit [K02338; EC 2.7.7.7]
* holC (SeD_A4862): DNA polymerase III, chi subunit [K02339; EC 2.7.7.7]
* holA (SeD_A0749): DNA polymerase III, delta subunit [K02340; EC 2.7.7.7]
* SeD_A2168: DNA polymerase III subunit delta' [K02341; EC 2.7.7.7]
* dnaQ (SeD_A0287): DNA polymerase III, epsilon subunit [K02342; EC 2.7.7.7]
* dnaX (SeD_A0528): DNA polymerase III, tau subunit [K02343; EC 2.7.7.7]
* holD (SeD_A4971): DNA polymerase III, psi subunit [K02344; EC 2.7.7.7]
* SeD_A1373: conserved domain protein [K02345; EC 2.7.7.7]
* SeD_A0611: single-strand DNA-binding protein [K03111]
* ssb (SeD_A4650): single-strand DNA-binding protein [K03111]
* rnhA (SeD_A0286): ribonuclease HI [K03469; EC 3.1.26.4]
* rnhB (SeD_A0252): ribonuclease HII [K03470; EC 3.1.26.4]
